KBase model GCF_000015885.1: Lipopolysaccharide biosynthesis
Organism: Actinobacillus pleuropneumoniae serovar 5b str. L20
18 reactions and 15 genes.
The model file names no subsystems; reactions are grouped by the subsystem or pathway that their identifiers have in BiGG, VMH, KEGG or MetaCyc, so a group may be only a fragment of its pathway.

- H2O + Phosphoenolpyruvate + D-Arabinose5-phosphate -> Phosphate + 3-Deoxy-D-manno-octulosonate8-phosphate in the cytosol. phosphoenolpyruvate:D-arabinose-5-phosphate C-(1-carboxyvinyl)transferase (phosphate-hydrolysing, 2-carboxy-2-oxoethyl-forming) (EC 2.5.1.55, 4.1.2.16), encoded by APL_RS08385 and APL_RS10805. KEGG R03254.
- H2O + 3-Deoxy-D-manno-octulosonate8-phosphate -> Phosphate + KDO in the cytosol. 3-Deoxy-D-manno-octulosonate-8-phosphate 8-phosphohydrolase (EC 3.1.3.45), encoded by APL_RS00255. KEGG R03350.
- CTP + KDO -> PPi + H+ + CMP-KDO in the cytosol. CTP:3-deoxy-D-manno-octulosonate cytidylyltransferase (EC 2.7.7.38), encoded by APL_RS00450 and APL_RS08380. KEGG R03351.
- CMP-KDO + KDO-lipid IV(A) -> CMP + H+ + kdo2-lipid iva in the cytosol. CMP-3-deoxy-D-manno-oct-2-ulosonate:(KDO)-lipid IVA 3-deoxy-D-manno-oct-2-ulosonate transferase (EC 2.4.99.13), no gene assigned. KEGG R06285.
- kdo2-lipid iva + Dodecanoyl-ACP -> Lauroyl-KDO2-lipid IV(A) + ACP in the cytosol. Endotoxin Synthesis (lauroyl transferase) (EC 2.3.1.-, 2.3.1.241), encoded by APL_RS04705 and APL_RS00885. KEGG R05146.
- Lauroyl-KDO2-lipid IV(A) + Myristoyl-ACP -> kdo2-lipid a + ACP in the cytosol. Endotoxin Synthesis (myristoyl transferase) (EC 2.3.1.-), no gene assigned. KEGG R05075.
- CMP-KDO + Lipid IV(A) -> CMP + H+ + KDO-lipid IV(A) in the cytosol. CMP-3-deoxy-D-manno-oct-2-ulosonate:lipid IVA 3-deoxy-D-manno-oct-2-ulosonate transferase (EC 2.4.99.12), no gene assigned. KEGG R04658.
- UDP-N-acetylglucosamine + H+ + HMA -> UDP-3-O-(beta-hydroxymyristoyl)-N-acetylglucosamine + ACP in the cytosol. (R)-3-Hydroxytetradecanoly-[acyl-carrier-protein]:UDP-N-acetyl-glucosamine 3-O-(3-hydroxytetradecanoyl)transferase (EC 2.3.1.129), encoded by APL_RS02090. KEGG R04567.
- H2O + UDP-3-O-(beta-hydroxymyristoyl)-N-acetylglucosamine <-> Acetate + UDP-3-O-(beta-hydroxymyristoyl)-D-glucosamine in the cytosol. UDP-3-O-[(3R)-3-hydroxymyristoyl]-N-acetylglucosamine amidohydrolase (EC 3.5.1.108), encoded by APL_RS00120. KEGG R04587.
- UDP-3-O-(beta-hydroxymyristoyl)-D-glucosamine + HMA -> UDP-2,3-bis(3-hydroxytetradecanoyl)glucosamine + ACP in the cytosol. (3R)-3-hydroxymyristoyl-[acyl-carrier protein]:UDP-3-O-[(3R)-3-hydroxymyristoyl]-alpha-D-glucosamine N-acetyltransferase (EC 2.3.1.191), encoded by APL_RS02100. KEGG R04550.
- UDP-2,3-bis(3-hydroxytetradecanoyl)glucosamine + Lipid X <-> UDP + Lipid A disaccharide in the cytosol. UDP-2,3-bis(3-hydroxytetradecanoyl)glucosamine:2,3-bis-(3-hydroxytetradecanoyl)-alpha-D-glucosaminyl-1-phosphate 2,3-bis(3-hydroxytetradecanoyl)-glucosaminyltransferase (EC 2.4.1.182), encoded by APL_RS00035. KEGG R04606.
- ATP + Lipid A disaccharide <-> ADP + H+ + Lipid IV(A) in the cytosol. ATP:2,3,2',3'-tetrakis(3-hydroxytetradecanoyl)-D-glucosaminyl-beta-D-1,6-glucosaminyl-alpha-phosphate 4-O'-phosphotransferase (EC 2.7.1.130), encoded by APL_RS06695. KEGG R04657.
- H2O + UDP-2,3-bis(3-hydroxytetradecanoyl)glucosamine -> 2 H+ + UMP + Lipid X in the cytosol. UDP-2,3-bis[(3R)-3-hydroxymyristoyl]-alpha-D-glucosamine 2,3-bis[(3R)-3-hydroxymyristoyl]-beta-D-glucosaminyl 1-phosphate phosphohydrolase (EC 3.6.1.54), encoded by APL_RS09605. KEGG R04549.
- Sedoheptulose7-phosphate -> D-Glycero-D-manno-heptose7-phosphate in the cytosol. D-glycero-beta-D-manno-heptose-7-phosphate aldose-ketose-isomerase (EC 5.3.1.28), no gene assigned. KEGG R09768.
- ATP + D-Glycero-D-manno-heptose7-phosphate -> ADP + H+ + D-Glycero-D-manno-heptose1-7-bisphosphate in the cytosol. ATP:D-glycero-beta-D-manno-heptose 7-phosphate 1-phosphotransferase (EC 2.7.1.167), no gene assigned. KEGG R05646.
- H2O + D-Glycero-D-manno-heptose1-7-bisphosphate -> Phosphate + D-Glycero-D-manno-heptose1-phosphate in the cytosol. D-glycero-beta-D-manno-heptose 1,7-bisphosphate 7-phosphohydrolase (EC 3.1.3.82), encoded by APL_RS04425. KEGG R05647.
- ATP + D-Glycero-D-manno-heptose1-phosphate -> PPi + ADP-D-glycero-D-manno-heptose in the cytosol. ATP:D-glycero-beta-D-manno-heptose 1-phosphate adenylyltransferase (EC 2.7.7.70), no gene assigned. KEGG R05644.
- ADP-D-glycero-D-manno-heptose <-> ADP-L-glycero-D-manno-heptose in the cytosol. ADP-D-glycero-D-manno-heptose 6-epimerase (EC 5.1.3.20), encoded by APL_RS09075. KEGG R05176.